Organism: Homo sapiens
Category: Metabolic

Description:
A triglyceride (TG, triacylglycerol, TAG, or triacylglyceride) is an ester derived from glycerol and three fatty acids. Triglycerides are the main constituents of body fat in humans and other animals, as well as vegetable fat. They are also present in the blood to enable the bidirectional transference of adipose fat and blood glucose from the liver, and are a major component of human skin oils. (Wikipedia) De novo biosynthesis of triglycerides is also known as the phosphatidic acid pathway, and it is mainly associated with the liver and adipose tissue. All membrane-localized enzymes are coloured dark green in the image. First, dihydroxyacetone phosphate (or glycerone phosphate) from glycolysis is used by the cytosolic enzyme glycerol-3-phosphate dehydrogenase [NAD(+)] to synthesize sn-glycerol 3-phosphate. Second, the mitochondrial outer membrane enzyme glycerol-3-phosphate acyltransferase esterifies an acyl-group to the sn-1 position of sn-glycerol 3-phosphate to form 1-acyl-sn-glycerol 3-phosphate (lysophosphatidic acid or LPA). The next three steps are localized to the endoplasmic reticulum membrane. The enzyme 1-acyl-sn-glycerol-3-phosphate acyltransferase converts LPA into phosphatidic acid (1,2-diacyl-sn-glycerol 3-phosphate) by esterifying an acyl-group to the sn-2 position of the glycerol backbone. Next, magnesium-dependent phosphatidate phosphatase catalyzes the conversion of phosphatidic acid into diacylglycerol. Last, the enzyme diacylglycerol O-acyltransferase synthesizes triacylglycerol from diacylglycerol and a fatty acyl-CoA.

Reactions:
1. NADH + Dihydroxyacetone phosphate + Hydrogen Ion => NAD + Glycerol 3-phosphate; catalyst: Glycerol-3-phosphate dehydrogenase [NAD(+)], cytoplasmic (GPD1)
2. Decanoyl-CoA + Glycerol 3-phosphate => Coenzyme A + LPA(10:0/0:0); catalyst: Glycerol-3-phosphate acyltransferase 1, mitochondrial (GPAM)
3. Heptadecanoyl-CoA + LPA(10:0/0:0) => Coenzyme A + PA(10:0/17:0); catalyst: 1-acyl-sn-glycerol-3-phosphate acyltransferase alpha (AGPAT1)
4. PA(10:0/17:0) + Water => DG(10:0/17:0/0:0) + Phosphate; catalyst: Phosphatidate phosphatase LPIN1 (LPIN1)
5. DG(10:0/17:0/0:0) + Eicosanoyl-CoA => Coenzyme A + TG(10:0/17:0/20:0); catalyst: Diacylglycerol O-acyltransferase 1 (DGAT1)

Linked pathways:
Glycolysis via Dihydroxyacetone phosphate

Proteins:
Glycerol-3-phosphate acyltransferase 1, mitochondrial (GPAM, Q9HCL2); Glycerol-3-phosphate dehydrogenase [NAD(+)], cytoplasmic (GPD1, P21695); 1-acyl-sn-glycerol-3-phosphate acyltransferase alpha (AGPAT1, Q99943); Diacylglycerol O-acyltransferase 1 (DGAT1, O75907); Phosphatidate phosphatase LPIN1 (LPIN1, Q14693)

Metabolites:
Coenzyme A; DG(10:0/17:0/0:0); Decanoyl-CoA; Dihydroxyacetone phosphate; Eicosanoyl-CoA; Glycerol 3-phosphate; Heptadecanoyl-CoA; Hydrogen Ion; LPA(10:0/0:0); NAD; NADH; PA(10:0/17:0); Phosphate; TG(10:0/17:0/20:0); Water

References:
PMID 18238778, PMID 21873652, PMID 16214399, PMID 8944226, PMID 24549054, PMID 7772607, PMID 14702039, PMID 17974005

Pathway: De Novo Triacylglycerol Biosynthesis TG(10:0/17:0/20:0) (SMP0026653, PW027528)